Path2Models BMID000000142788: Ascorbate and aldarate metabolism
Organism: Bordetella bronchiseptica 253
7 reactions and 7 genes.
The model assigns no subsystems; reactions are grouped by the KEGG pathway of their KEGG reaction, so a group may be only a fragment of its pathway. Arrows are two-way because the pipeline did not curate directions.

1. 2,5-dioxopentanoate:NADP+ 5-oxidoreductase, EC 1.2.1.-, 1.2.1.26, 1.2.1.3
   H2O + NADP(+) + 2,5-dioxopentanoate ⇌ 2 H(+) + 2-oxoglutarate + NADPH  (intracellular)
   Genes: BN112_1893 or BN112_3460

2. R07671, EC 2.7.1.69
   ascorbate + Protein N(pi)-phospho-L-histidine ⇌ Protein histidine + L-ascorbate-6-phosphate  (intracellular)
   Genes: BN112_1364

3. R03277, EC 4.1.2.20
   pyruvate + 2-hydroxy-3-oxopropanoate ⇌ 2-dehydro-3-deoxy-D-glucarate(2-)  (intracellular)
   Genes: BN112_1516

4. 5-Dehydro-4-deoxy-D-glucarate tartronate-semialdehyde-lyase, EC 4.1.2.20
   pyruvate + 2-hydroxy-3-oxopropanoate ⇌ 5-dehydro-4-deoxy-D-glucarate(2-)  (intracellular)
   Genes: BN112_1516

5. L-Gulono-1,4-lactone lactonohydrolase, EC 3.1.1.17, 3.1.1.25
   H2O + L-gulono-1,4-lactone ⇌ H(+) + L-gulonate  (intracellular)
   Genes: BN112_2399 or BN112_2713

6. UDP-glucose:NAD+ 6-oxidoreductase, EC 1.1.1.22
   H2O + UDP-D-glucose(2-) + 2 NAD(+) ⇌ 3 H(+) + 2 NADH(2-) + UDP-alpha-D-glucuronate(3-)  (intracellular)
   Genes: BN112_3615

7. D-Glucuronolactone:NAD+ oxidoreductase, EC 1.2.1.3
   3 H(+) + NADH(2-) + D-glucarate ⇌ D-glucurono-6,3-lactone + 2 H2O + NAD(+)  (intracellular)
   Genes: BN112_1893 or BN112_3460

Genes: BN112_3615, BN112_1893, BN112_3460, BN112_1364, BN112_1516, BN112_2399, BN112_2713